Reactions with no subsystem in Ilyobacter polytropus DSM 2926 (part 2 of 2)
Subsystem of KBase model GCF_000165505.1, a genome-scale metabolic model of Ilyobacter polytropus DSM 2926. It holds 199 reactions and 191 genes.

95. 13-methyl-3-hydroxy-tetra-decanoyl-ACP hydro-lyase, EC 4.2.1.0
   13-methyl-3-hydroxy-tetra-decanoyl-ACP → H2O + 13-methyl-trans-tetra-dec-2-enoyl-ACP  (cytosol)

96. 13-methyl-trans-tetra-dec-2-enoyl-ACP:NAD+ oxidoreductase (A-specific), EC 1.3.1.0
   NADH + H+ + 13-methyl-trans-tetra-dec-2-enoyl-ACP → NAD + 13-methyl-tetra-decanoyl-ACP  (cytosol)

97. 13-methyl-tetra-decanoyl-ACP:malonyl-[acyl-carrier-protein] C-acyltransferase (decarboxylating), EC 2.3.1.0
   Malonyl-acyl-carrierprotein- + 13-methyl-tetra-decanoyl-ACP → CO2 + ACP + 15-methyl-3-oxo-hexa-decanoyl-ACP  (cytosol)
   Genes: ILYOP_RS07585 and ILYOP_RS07605

98. 15-methyl-3-oxo-hexa-decanoyl-ACP:NADP+ oxidoreductase, EC 1.1.1.0
   NADPH + H+ + 15-methyl-3-oxo-hexa-decanoyl-ACP ⇌ NADP + 15-methyl-3-hydroxy-hexa-decanoyl-ACP  (cytosol)
   Genes: ILYOP_RS10760 and ILYOP_RS01470 and ILYOP_RS07595

99. 15-methyl-3-hydroxy-hexa-decanoyl-ACP hydro-lyase, EC 4.2.1.0
   15-methyl-3-hydroxy-hexa-decanoyl-ACP → H2O + 15-methyl-trans-hexa-dec-2-enoyl-ACP  (cytosol)

100. 15-methyl-trans-hexa-dec-2-enoyl-ACP:NAD+ oxidoreductase (A-specific), EC 1.3.1.0
   NADH + H+ + 15-methyl-trans-hexa-dec-2-enoyl-ACP → NAD + 15-methyl-hexa-decanoyl-ACP  (cytosol)

101. 4-methyl-3-oxo-pentanoyl-ACP:NADP+ oxidoreductase, EC 1.1.1.0
   NADPH + H+ + 4-methyl-3-oxo-pentanoyl-ACP ⇌ NADP + 4-methyl-3-hydroxy-pentanoyl-ACP  (cytosol)
   Genes: ILYOP_RS10760 and ILYOP_RS01470 and ILYOP_RS07595

102. 4-methyl-3-oxo-hexanoyl-ACP:NADP+ oxidoreductase, EC 1.1.1.0
   NADPH + H+ + 4-methyl-3-oxo-hexanoyl-ACP ⇌ NADP + 4-methyl-3-hydroxy-hexanoyl-ACP  (cytosol)
   Genes: ILYOP_RS10760 and ILYOP_RS01470 and ILYOP_RS07595

103. 4-methyl-3-hydroxy-hexanoyl-ACP hydro-lyase, EC 4.2.1.0
   4-methyl-3-hydroxy-hexanoyl-ACP → H2O + 4-methyl-trans-hex-2-enoyl-ACP  (cytosol)

104. 4-methyl-trans-hex-2-enoyl-ACP:NAD+ oxidoreductase (A-specific), EC 1.3.1.0
   NADH + H+ + 4-methyl-trans-hex-2-enoyl-ACP → NAD + 4-methyl-hexanoyl-ACP  (cytosol)

105. 4-methyl-hexanoyl-ACP:malonyl-[acyl-carrier-protein] C-acyltransferase (decarboxylating), EC 2.3.1.0
   Malonyl-acyl-carrierprotein- + 4-methyl-hexanoyl-ACP → CO2 + ACP + 6-methyl-3-oxo-octanoyl-ACP  (cytosol)
   Genes: ILYOP_RS07585 and ILYOP_RS07605

106. 6-methyl-3-oxo-octanoyl-ACP:NADP+ oxidoreductase, EC 1.1.1.0
   NADPH + H+ + 6-methyl-3-oxo-octanoyl-ACP ⇌ NADP + 6-methyl-3-hydroxy-octanoyl-ACP  (cytosol)
   Genes: ILYOP_RS10760 and ILYOP_RS01470 and ILYOP_RS07595

107. 6-methyl-3-hydroxy-octanoyl-ACP hydro-lyase, EC 4.2.1.0
   6-methyl-3-hydroxy-octanoyl-ACP → H2O + 6-methyl-trans-oct-2-enoyl-ACP  (cytosol)

108. 6-methyl-trans-oct-2-enoyl-ACP:NAD+ oxidoreductase (A-specific), EC 1.3.1.0
   NADH + H+ + 6-methyl-trans-oct-2-enoyl-ACP → NAD + 6-methyl-octanoyl-ACP  (cytosol)

109. 6-methyl-octanoyl-ACP:malonyl-[acyl-carrier-protein] C-acyltransferase (decarboxylating), EC 2.3.1.0
   Malonyl-acyl-carrierprotein- + 6-methyl-octanoyl-ACP → CO2 + ACP + 8-methyl-3-oxo-decanoyl-ACP  (cytosol)
   Genes: ILYOP_RS07585 and ILYOP_RS07605

110. 8-methyl-3-oxo-decanoyl-ACP:NADP+ oxidoreductase, EC 1.1.1.0
   NADPH + H+ + 8-methyl-3-oxo-decanoyl-ACP ⇌ NADP + 8-methyl-3-hydroxy-decanoyl-ACP  (cytosol)
   Genes: ILYOP_RS10760 and ILYOP_RS01470 and ILYOP_RS07595

111. 8-methyl-3-hydroxy-decanoyl-ACP hydro-lyase, EC 4.2.1.0
   8-methyl-3-hydroxy-decanoyl-ACP → H2O + 8-methyl-trans-dec-2-enoyl-ACP  (cytosol)

112. 8-methyl-trans-dec-2-enoyl-ACP:NAD+ oxidoreductase (A-specific), EC 1.3.1.0
   NADH + H+ + 8-methyl-trans-dec-2-enoyl-ACP → NAD + 8-methyl-decanoyl-ACP  (cytosol)

113. 8-methyl-decanoyl-ACP:malonyl-[acyl-carrier-protein] C-acyltransferase (decarboxylating), EC 2.3.1.0
   Malonyl-acyl-carrierprotein- + 8-methyl-decanoyl-ACP → CO2 + ACP + 10-methyl-3-oxo-dodecanoyl-ACP  (cytosol)
   Genes: ILYOP_RS07585 and ILYOP_RS07605

114. 10-methyl-3-oxo-dodecanoyl-ACP:NADP+ oxidoreductase, EC 1.1.1.0
   NADPH + H+ + 10-methyl-3-oxo-dodecanoyl-ACP ⇌ NADP + 10-methyl-3-hydroxy-dodecanoyl-ACP  (cytosol)
   Genes: ILYOP_RS10760 and ILYOP_RS01470 and ILYOP_RS07595

115. 10-methyl-3-hydroxy-dodecanoyl-ACP hydro-lyase, EC 4.2.1.0
   10-methyl-3-hydroxy-dodecanoyl-ACP → H2O + 10-methyl-trans-dodec-2-enoyl-ACP  (cytosol)

116. 10-methyl-trans-dodec-2-enoyl-ACP:NAD+ oxidoreductase (A-specific), EC 1.3.1.0
   NADH + H+ + 10-methyl-trans-dodec-2-enoyl-ACP → NAD + 10-methyl-dodecanoyl-ACP  (cytosol)

117. 10-methyl-dodecanoyl-ACP:malonyl-[acyl-carrier-protein] C-acyltransferase (decarboxylating), EC 2.3.1.0
   Malonyl-acyl-carrierprotein- + 10-methyl-dodecanoyl-ACP → CO2 + ACP + 12-methyl-3-oxo-tetra-decanoyl-ACP  (cytosol)
   Genes: ILYOP_RS07585 and ILYOP_RS07605

118. 12-methyl-3-oxo-tetra-decanoyl-ACP:NADP+ oxidoreductase, EC 1.1.1.0
   NADPH + H+ + 12-methyl-3-oxo-tetra-decanoyl-ACP ⇌ NADP + 12-methyl-3-hydroxy-tetra-decanoyl-ACP  (cytosol)
   Genes: ILYOP_RS10760 and ILYOP_RS01470 and ILYOP_RS07595

119. 12-methyl-3-hydroxy-tetra-decanoyl-ACP hydro-lyase, EC 4.2.1.0
   12-methyl-3-hydroxy-tetra-decanoyl-ACP → H2O + 12-methyl-trans-tetra-dec-2-enoyl-ACP  (cytosol)

120. 12-methyl-trans-tetra-dec-2-enoyl-ACP:NAD+ oxidoreductase (A-specific), EC 1.3.1.0
   NADH + H+ + 12-methyl-trans-tetra-dec-2-enoyl-ACP → NAD + 12-methyl-tetra-decanoyl-ACP  (cytosol)

121. 12-methyl-tetra-decanoyl-ACP:malonyl-[acyl-carrier-protein] C-acyltransferase (decarboxylating), EC 2.3.1.0
   Malonyl-acyl-carrierprotein- + 12-methyl-tetra-decanoyl-ACP → CO2 + ACP + 14-methyl-3-oxo-hexa-decanoyl-ACP  (cytosol)
   Genes: ILYOP_RS07585 and ILYOP_RS07605

122. 14-methyl-3-oxo-hexa-decanoyl-ACP:NADP+ oxidoreductase, EC 1.1.1.0
   NADPH + H+ + 14-methyl-3-oxo-hexa-decanoyl-ACP ⇌ NADP + 14-methyl-3-hydroxy-hexa-decanoyl-ACP  (cytosol)
   Genes: ILYOP_RS10760 and ILYOP_RS01470 and ILYOP_RS07595

123. 14-methyl-3-hydroxy-hexa-decanoyl-ACP hydro-lyase, EC 4.2.1.0
   14-methyl-3-hydroxy-hexa-decanoyl-ACP → H2O + 14-methyl-trans-hexa-dec-2-enoyl-ACP  (cytosol)

124. 14-methyl-trans-hexa-dec-2-enoyl-ACP:NAD+ oxidoreductase (A-specific), EC 1.3.1.0
   NADH + H+ + 14-methyl-trans-hexa-dec-2-enoyl-ACP → NAD + 14-methyl-hexa-decanoyl-ACP  (cytosol)

125. citrate hydroxymutase, EC 4.2.1.3
   Citrate ⇌ Isocitrate  (cytosol)
   Genes: ILYOP_RS10705

126. (S,S)-Butane-2,3-diol:NAD+ oxidoreductase
   NAD + (S,S)-2,3-Butanediol ⇌ NADH + H+ + (S)-Acetoin  (cytosol)
   Genes: ILYOP_RS10940

127. DNA replication
   → DNA replication  (cytosol)
   Genes: ILYOP_RS09765 and ILYOP_RS03040 and ILYOP_RS05470 and ILYOP_RS15410 and ILYOP_RS04425 and ILYOP_RS09280 and ILYOP_RS00040 and ILYOP_RS01295 and ILYOP_RS05615 and ILYOP_RS02725 and ILYOP_RS07405 and ILYOP_RS12870 and ILYOP_RS14405 and ILYOP_RS06375 and ILYOP_RS04385 and ILYOP_RS06690 and ILYOP_RS00010 and ILYOP_RS06415 and ILYOP_RS01020 and ILYOP_RS00035 and ILYOP_RS03450

128. aminopeptidase, EC 3.4.13.18
   H2O + gly-asp-L ⇌ Glycine + L-Aspartate  (cytosol)
   Genes: (ILYOP_RS04255 and ILYOP_RS09010) or ILYOP_RS11140 or ILYOP_RS01230 or ILYOP_RS04365

129. Gly-Phe aminopeptidase, EC 3.4.11.2
   H2O + Gly-Phe ⇌ Glycine + L-Phenylalanine  (cytosol)
   Genes: (ILYOP_RS04255 and ILYOP_RS09010) or ILYOP_RS11140 or ILYOP_RS01230 or ILYOP_RS04365

130. aminopeptidase, EC 3.4.13.18
   H2O + L-alanylglycine ⇌ Glycine + L-Alanine  (cytosol)
   Genes: (ILYOP_RS04255 and ILYOP_RS09010) or ILYOP_RS11140 or ILYOP_RS01230 or ILYOP_RS04365

131. Gly-Try aminopeptidase, EC 3.4.11.2
   H2O + Gly-Tyr ⇌ Glycine + L-Tyrosine  (cytosol)
   Genes: (ILYOP_RS04255 and ILYOP_RS09010) or ILYOP_RS11140 or ILYOP_RS01230 or ILYOP_RS04365

132. aminopeptidase, EC 3.4.13.18
   H2O + Gly-Gln ⇌ Glycine + L-Glutamine  (cytosol)
   Genes: (ILYOP_RS04255 and ILYOP_RS09010) or ILYOP_RS11140 or ILYOP_RS01230 or ILYOP_RS04365

133. Gly-Cys aminopeptidase, EC 3.4.11.2
   H2O + Gly-Cys ⇌ Glycine + L-Cysteine  (cytosol)
   Genes: (ILYOP_RS04255 and ILYOP_RS09010) or ILYOP_RS11140 or ILYOP_RS01230 or ILYOP_RS04365

134. methionyl aminopeptidase
   H2O + gly-glu-L ⇌ L-Glutamate + Glycine  (cytosol)
   Genes: (ILYOP_RS04255 and ILYOP_RS09010) or ILYOP_RS11140 or ILYOP_RS01230 or ILYOP_RS04365

135. 10-Formyltetrahydrofolate:L-glutamate ligase (ADP-forming), EC 6.3.2.12, 6.3.2.17
   ATP + L-Glutamate + 10-Formyltetrahydrofolate → ADP + Phosphate + H+ + 10-Formyl-THF-L-glutamate  (cytosol)
   Genes: ILYOP_RS04275

136. methionyl aminopeptidase
   H2O + ala-L-glu-L ⇌ L-Glutamate + L-Alanine  (cytosol)
   Genes: (ILYOP_RS04255 and ILYOP_RS09010) or ILYOP_RS11140 or ILYOP_RS01230 or ILYOP_RS04365

137. 4-Hydroxy-L-glutamate:2-oxoglutarate aminotransferase, EC 2.6.1.23
   2-Oxoglutarate + 4-Hydroxy-L-glutamate ⇌ L-Glutamate + 4-Hydroxy-2-oxoglutarate  (cytosol)
   Genes: ILYOP_RS05550 and ILYOP_RS12320 and ILYOP_RS13600 and ILYOP_RS07830 and ILYOP_RS08850 and ILYOP_RS12795 and ILYOP_RS10950

138. methionyl aminopeptidase
   H2O + ala-L-Thr-L ⇌ L-Alanine + L-Threonine  (cytosol)
   Genes: (ILYOP_RS04255 and ILYOP_RS09010) or ILYOP_RS11140 or ILYOP_RS01230 or ILYOP_RS04365

139. aminopeptidase, EC 3.4.13.18
   H2O + Ala-Gln ⇌ L-Alanine + L-Glutamine  (cytosol)
   Genes: (ILYOP_RS04255 and ILYOP_RS09010) or ILYOP_RS11140 or ILYOP_RS01230 or ILYOP_RS04365

140. aminopeptidase, EC 3.4.13.18
   H2O + ala-L-asp-L ⇌ L-Alanine + L-Aspartate  (cytosol)
   Genes: (ILYOP_RS04255 and ILYOP_RS09010) or ILYOP_RS11140 or ILYOP_RS01230 or ILYOP_RS04365

141. aminopeptidase, EC 3.4.13.18
   H2O + Ala-His ⇌ L-Alanine + L-Histidine  (cytosol)
   Genes: (ILYOP_RS04255 and ILYOP_RS09010) or ILYOP_RS11140 or ILYOP_RS01230 or ILYOP_RS04365

142. methionyl aminopeptidase
   H2O + H+ + met-L-ala-L ⇌ L-Alanine + L-Methionine  (cytosol)
   Genes: (ILYOP_RS04255 and ILYOP_RS09010) or ILYOP_RS11140 or ILYOP_RS01230 or ILYOP_RS04365

143. aminopeptidase, EC 3.4.13.18
   H2O + Gly-Met ⇌ Glycine + L-Methionine  (cytosol)
   Genes: (ILYOP_RS04255 and ILYOP_RS09010) or ILYOP_RS11140 or ILYOP_RS01230 or ILYOP_RS04365

144. Gly-Leu aminopeptidase, EC 3.4.11.2
   H2O + Gly-Leu ⇌ Glycine + L-Leucine  (cytosol)
   Genes: (ILYOP_RS04255 and ILYOP_RS09010) or ILYOP_RS11140 or ILYOP_RS01230 or ILYOP_RS04365

145. methionyl aminopeptidase
   H2O + gly-asn-L ⇌ Glycine + L-Asparagine  (cytosol)
   Genes: (ILYOP_RS04255 and ILYOP_RS09010) or ILYOP_RS11140 or ILYOP_RS01230 or ILYOP_RS04365

146. 4-methyl-pentanoyl-ACP:malonyl-[acyl-carrier-protein] C-acyltransferase (decarboxylating), EC 2.3.1.0
   Malonyl-acyl-carrierprotein- + 4-methyl-pentanoyl-ACP → CO2 + ACP + 6-methyl-3-oxo-heptanoyl-ACP  (cytosol)
   Genes: ILYOP_RS07585 and ILYOP_RS07605

147. 6-methyl-3-oxo-heptanoyl-ACP:NADP+ oxidoreductase, EC 1.1.1.0
   NADPH + H+ + 6-methyl-3-oxo-heptanoyl-ACP ⇌ NADP + 6-methyl-3-hydroxy-heptanoyl-ACP  (cytosol)
   Genes: ILYOP_RS10760 and ILYOP_RS01470 and ILYOP_RS07595

148. NAD kinase (dTTP), EC 2.7.1.23
   NAD + TTP ⇌ NADP + H+ + dTDP  (cytosol)
   Genes: ILYOP_RS07440

149. methionyl aminopeptidase
   H2O + gly-pro-L → Glycine + L-Proline  (cytosol)
   Genes: (ILYOP_RS04255 and ILYOP_RS09010) or ILYOP_RS11140 or ILYOP_RS01230 or ILYOP_RS04365

150. (S)-2-methylbutanoyl-CoA:oxygen 2,3-oxidoreductase, EC 1.3.99.2
   O2 + 2 2-Methylbutyryl-CoA → 2 H2O + 2 Tiglyl-CoA  (cytosol)
   Genes: ILYOP_RS01490 and ILYOP_RS10750

151. FACOAL150(anteiso), EC 6.2.1.3
   ATP + CoA + fa4 → PPi + AMP + fa4coa  (cytosol)
   Genes: ILYOP_RS11040 and ILYOP_RS11035

152. 6-methyl-heptanoyl-ACP:malonyl-[acyl-carrier-protein] C-acyltransferase (decarboxylating), EC 2.3.1.0
   Malonyl-acyl-carrierprotein- + 6-methyl-heptanoyl-ACP → CO2 + ACP + 8-methyl-3-oxo-nonanoyl-ACP  (cytosol)
   Genes: ILYOP_RS07585 and ILYOP_RS07605

153. 8-methyl-3-oxo-nonanoyl-ACP:NADP+ oxidoreductase, EC 1.1.1.0
   NADPH + H+ + 8-methyl-3-oxo-nonanoyl-ACP ⇌ NADP + 8-methyl-3-hydroxy-nonanoyl-ACP  (cytosol)
   Genes: ILYOP_RS10760 and ILYOP_RS01470 and ILYOP_RS07595

154. NCAIR synthetase and NCAIR mutase
   ATP + H2CO3 + AIR → ADP + Phosphate + H+ + 5'-Phosphoribosyl-4-carboxy-5-aminoimidazole  (cytosol)
   Genes: ILYOP_RS11275 and ILYOP_RS11270

155. 4-amino-5-hydroxymethyl-2-methylpyrimidine synthetase
   H2O + AIR ⇌ 0.5 O2 + Phosphate + H+ + Glycolaldehyde + Toxopyrimidine  (cytosol)
   Genes: ILYOP_RS05955

156. Acetyl-CoA:carbon-dioxide ligase (ADP-forming), EC 6.4.1.2
   Acetyl-CoA + Carboxybiotin-carboxyl-carrier protein → Malonyl-CoA + Holo-[carboxylase]  (cytosol)
   Genes: ILYOP_RS13905 and ILYOP_RS02105 and ILYOP_RS02110

157. guanylate kinase (GMP:dATP)
   H+ + dATP + GMP ⇌ GDP + dADP  (cytosol)
   Genes: ILYOP_RS01000

158. RNA transcription
   → RNA transcription  (cytosol)
   Genes: ILYOP_RS01215 and ILYOP_RS07580 and ILYOP_RS00985 and ILYOP_RS08980 and ILYOP_RS06420 and ILYOP_RS01415 and ILYOP_RS02945 and ILYOP_RS06675 and ILYOP_RS02410 and ILYOP_RS02395 and ILYOP_RS09750 and ILYOP_RS01025 and ILYOP_RS02705 and ILYOP_RS00980 and ILYOP_RS14325 and ILYOP_RS07235

159. aminopeptidase, EC 3.4.13.18
   H2O + Ala-Leu → L-Alanine + L-Leucine  (cytosol)
   Genes: (ILYOP_RS04255 and ILYOP_RS09010) or ILYOP_RS11140 or ILYOP_RS01230 or ILYOP_RS04365

160. FACOAL170(anteiso), EC 6.2.1.3
   ATP + CoA + fa12 → PPi + AMP + fa12coa  (cytosol)
   Genes: ILYOP_RS11040 and ILYOP_RS11035

161. Protein biosynthesis
   → Protein biosynthesis  (cytosol)
   Genes: ILYOP_RS08990 and ILYOP_RS09330 and ILYOP_RS03065 and ILYOP_RS10265 and ILYOP_RS09085 and ILYOP_RS06365 and ILYOP_RS00940 and ILYOP_RS00900 and ILYOP_RS03395 and ILYOP_RS09035 and ILYOP_RS09040 and ILYOP_RS09110 and ILYOP_RS03185 and ILYOP_RS09090 and ILYOP_RS07225 and ILYOP_RS09755 and ILYOP_RS09105 and ILYOP_RS08995 and ILYOP_RS06995 and ILYOP_RS09140 and ILYOP_RS09080 and ILYOP_RS09075 and ILYOP_RS06805 and ILYOP_RS07615 and ILYOP_RS09050 and ILYOP_RS03405 and ILYOP_RS01900 and ILYOP_RS00975 and ILYOP_RS03055 and ILYOP_RS01060 and ILYOP_RS00965 and ILYOP_RS06710 and ILYOP_RS08960 and ILYOP_RS09095 and ILYOP_RS07745 and ILYOP_RS06910 and ILYOP_RS03460 and ILYOP_RS09295 and ILYOP_RS07740 and ILYOP_RS08855 and ILYOP_RS02205 and ILYOP_RS03060 and ILYOP_RS03365 and ILYOP_RS09065 and ILYOP_RS02995 and ILYOP_RS07220 and ILYOP_RS09045 and ILYOP_RS00060 and ILYOP_RS06720 and ILYOP_RS09030 and ILYOP_RS02210 and ILYOP_RS09120 and ILYOP_RS02600 and ILYOP_RS00065 and ILYOP_RS09060 and ILYOP_RS03410 and ILYOP_RS09320 and ILYOP_RS07140 and ILYOP_RS07795 and ILYOP_RS09055 and ILYOP_RS09325 and ILYOP_RS08985 and ILYOP_RS08975 and ILYOP_RS02215 and ILYOP_RS09025 and ILYOP_RS07005 and ILYOP_RS09115 and ILYOP_RS01845 and ILYOP_RS00970 and ILYOP_RS09100 and ILYOP_RS08475 and ILYOP_RS09000 and ILYOP_RS09145 and ILYOP_RS09125 and ILYOP_RS09070

162. 12-methyl-tridecanoyl-ACP:malonyl-[acyl-carrier-protein] C-acyltransferase (decarboxylating), EC 2.3.1.0
   Malonyl-acyl-carrierprotein- + 12-methyl-tridecanoyl-ACP → CO2 + ACP + 14-methyl-3-oxo-pentadecanoyl-ACP  (cytosol)
   Genes: ILYOP_RS07585 and ILYOP_RS07605

163. 14-methyl-3-oxo-pentadecanoyl-ACP:NADP+ oxidoreductase, EC 1.1.1.0
   NADPH + H+ + 14-methyl-3-oxo-pentadecanoyl-ACP ⇌ NADP + 14-methyl-3-hydroxy-pentadecanoyl-ACP  (cytosol)
   Genes: ILYOP_RS10760 and ILYOP_RS01470 and ILYOP_RS07595

164. ATP:D-fructose 6-phosphotransferase, EC 2.7.1.1, 2.7.1.4
   ATP + D-Fructose ⇌ ADP + H+ + D-fructose-6-phosphate  (cytosol)
   Genes: ILYOP_RS11650

165. D-mannose-6-phosphate aldose-ketose-isomerase, EC 5.3.1.8
   D-mannose-6-phosphate ⇌ D-fructose-6-phosphate  (cytosol)
   Genes: ILYOP_RS03825

166. D-glucose-6-phosphate aldose-ketose-isomerase, EC 5.3.1.9
   D-glucose-6-phosphate ⇌ D-fructose-6-phosphate  (cytosol)
   Genes: ILYOP_RS09690

167. citrate oxaloacetate-lyase (forming acetate from the pro-S carboxymethyl group of citrate), EC 4.1.3.6
   Citrate ⇌ Acetate + Oxaloacetate  (cytosol)
   Genes: (ILYOP_RS02890 and ILYOP_RS01580) or (ILYOP_RS01585 and ILYOP_RS02895) or (ILYOP_RS01575 and ILYOP_RS02885)

168. 2-Acetolactate methylmutase, EC 5.4.99.3
   ALCTT ⇌ 2-Oxo-3-hydroxyisovalerate  (cytosol)
   Genes: ILYOP_RS05820

169. 3-Oxooctodecanoyl-ACP:malonyl-[acyl-carrier-protein] C-acyltransferase (decarboxylating), EC 2.3.1.0
   hexadecanoyl-acp + Malonyl-acyl-carrierprotein- → CO2 + ACP + 3-Oxooctodecanoyl-ACP  (cytosol)
   Genes: ILYOP_RS07585 and ILYOP_RS07605

170. 3-Hydroxyoctodecanoyl-ACP:NADP+ oxidoreductase, EC 1.1.1.0
   NADPH + H+ + 3-Oxooctodecanoyl-ACP ⇌ NADP + 3-Hydroxyoctodecanoyl-ACP  (cytosol)
   Genes: ILYOP_RS10760 and ILYOP_RS01470 and ILYOP_RS07595

171. rxn04132
   H2O + 5-Hydroxyisourate → CO2 + H+ + (R)-Allantoin  (cytosol)

172. ATP:5-dehydro-2-deoxy-D-gluconate 6-phosphotransferase
   ATP + DKH ⇌ ADP + H+ + DKHP  (cytosol)
   Genes: ILYOP_RS10835 and ILYOP_RS10795

173. FACOAL140(ISO), EC 6.2.1.3
   ATP + CoA + fa1 → PPi + AMP + fa1coa  (cytosol)
   Genes: ILYOP_RS11040 and ILYOP_RS11035

174. Glycerone phosphate phosphohydrolase (alkaline optimum), EC 3.1.3.1, 3.1.3.2
   H2O + Glycerone-phosphate → Phosphate + Glycerone  (cytosol)
   Genes: ILYOP_RS00370

175. glycerol-3-phosphate: acyl-coa acyltransferase (16:0), EC 2.3.1.15
   H+ + Glycerol-3-phosphate + Palmitoyl-CoA → CoA + 1-hexadecanoyl-sn-glycerol 3-phosphate  (cytosol)
   Genes: ILYOP_RS07610 and ILYOP_RS06430

176. palmitoyl-1-acylglycerol-3-phosphate O-acyltransferase, EC 2.3.1.51
   Palmitoyl-CoA + 1-hexadecanoyl-sn-glycerol 3-phosphate → CoA + 1,2-dihexadecanoyl-sn-glycerol 3-phosphate  (cytosol)
   Genes: ILYOP_RS00810

177. 4a-hydroxytetrahydrobiopterin hydro-lyase, EC 4.2.1.96
   4a-Hydroxytetrahydrobiopterin ⇌ H2O + Dihydrobiopterin  (cytosol)
   Genes: ILYOP_RS02830

178. FACOAL170(ISO), EC 6.2.1.3
   ATP + CoA + fa11 → PPi + AMP + fa11coa  (cytosol)
   Genes: ILYOP_RS11040 and ILYOP_RS11035

179. FACOAL150(ISO), EC 6.2.1.3
   ATP + CoA + fa3 → PPi + AMP + fa3coa  (cytosol)
   Genes: ILYOP_RS11040 and ILYOP_RS11035

180. Dihydrolipoamide:NAD+ oxidoreductase, EC 1.8.1.4
   NAD + Dihydrolipoamide ⇌ NADH + H+ + Lipoamide  (cytosol)
   Genes: ILYOP_RS09650

181. 1,4-alpha-glucan-branching enzyme
   Phosphate + Glycogen ⇌ Glucose-1-phosphate + glycogen(n-1)  (cytosol)
   Genes: ILYOP_RS07125 and ILYOP_RS03560

182. rxn04133
   H2O + 5-Hydroxyisourate → CO2 + H+ + Allantoin  (cytosol)

183. 8-methyl-nonanoyl-ACP:malonyl-[acyl-carrier-protein] C-acyltransferase (decarboxylating), EC 2.3.1.0
   Malonyl-acyl-carrierprotein- + 8-methyl-nonanoyl-ACP → CO2 + ACP + 10-methyl-3-oxo-undecanoyl-ACP  (cytosol)
   Genes: ILYOP_RS07585 and ILYOP_RS07605

184. 10-methyl-3-oxo-undecanoyl-ACP:NADP+ oxidoreductase, EC 1.1.1.0
   NADPH + H+ + 10-methyl-3-oxo-undecanoyl-ACP ⇌ NADP + 10-methyl-3-hydroxy-undecanoyl-ACP  (cytosol)
   Genes: ILYOP_RS10760 and ILYOP_RS01470 and ILYOP_RS07595

185. Cystathionine L-homocysteine-lyase (deaminating), EC 4.4.1.8
   H2O + Cystathionine → NH3 + Pyruvate + Homocysteine  (cytosol)
   Genes: ILYOP_RS03290

186. pyruvate ferredoxin oxidoreductase, EC 1.2.7.1
   CO2 + Acetyl-CoA + H+ + Reducedferredoxin ⇌ CoA + Pyruvate + Oxidizedferredoxin  (cytosol)
   Genes: ILYOP_RS00575 or ILYOP_RS00590 or ILYOP_RS00585 or ILYOP_RS00580 or ILYOP_RS02815

187. 2-Acetolactate pyruvate-lyase (carboxylating), EC 2.2.1.6
   TPP + ALCTT ⇌ Pyruvate + 2-Hydroxyethyl-ThPP  (cytosol)
   Genes: ILYOP_RS12700 and ILYOP_RS12695 and ILYOP_RS05830

188. (S)-2-Aceto-2-hydroxybutanoate pyruvate-lyase (carboxylating), EC 2.2.1.6
   2-Oxobutyrate + 2-Hydroxyethyl-ThPP ⇌ TPP + 2-Aceto-2-hydroxybutanoate  (cytosol)
   Genes: ILYOP_RS12700 and ILYOP_RS12695 and ILYOP_RS05830

189. sulphite reductase, EC 1.8.7.1
   3 H2O + H2S + 3 Oxidizedferredoxin ⇌ 6 H+ + Sulfite + 3 Reducedferredoxin  (cytosol)
   Genes: ILYOP_RS04685

190. 2-Methylpropanoyl-CoA:oxygen 2,3-oxidoreductase, EC 1.3.99.2
   O2 + 2 Isobutyryl-CoA → 2 H2O + 2 Methacrylyl-CoA  (cytosol)
   Genes: ILYOP_RS01490 and ILYOP_RS10750

191. 10-methyl-undecanoyl-ACP:malonyl-[acyl-carrier-protein] C-acyltransferase (decarboxylating), EC 2.3.1.0
   Malonyl-acyl-carrierprotein- + 10-methyl-undecanoyl-ACP → CO2 + ACP + 12-methyl-3-oxo-tridecanoyl-ACP  (cytosol)
   Genes: ILYOP_RS07585 and ILYOP_RS07605

192. 12-methyl-3-oxo-tridecanoyl-ACP:NADP+ oxidoreductase, EC 1.1.1.0
   NADPH + H+ + 12-methyl-3-oxo-tridecanoyl-ACP ⇌ NADP + 12-methyl-3-hydroxy-tridecanoyl-ACP  (cytosol)
   Genes: ILYOP_RS10760 and ILYOP_RS01470 and ILYOP_RS07595

193. menaquinone biosynthesis protein-related, EC 2.5.1.64, 4.1.1.71, 4.1.3.-
   2-Oxoglutarate + H+ + Isochorismate → CO2 + Pyruvate + SHCHC  (cytosol)

194. rxn12008, EC 2.5.1.-
   Isopentenyldiphosphate + all-trans-Heptaprenyl diphosphate → PPi + H+ + Farnesylfarnesylgeraniol  (cytosol)

195. S-Adenosyl-L-methionine hydrolase, EC 3.3.1.2
   H+ + 5-Methylthioadenosine + L-Homoserine → H2O + S-Adenosyl-L-methionine  (cytosol)

196. Adenosine 3',5'-bisphosphate 3'-phosphohydrolase, EC 3.1.3.7
   H2O + Adenosine 3-5-bisphosphate → Phosphate + AMP  (cytosol)

197. 2-octaprenyl-6-methoxyphenol hydroxylase
   O2 + 2-Octaprenyl-6-methoxyphenol → H2O + 2-Octaprenyl-6-methoxy-1,4-benzoquinone  (cytosol)

198. peptide-methionine:thioredoxin-disulfide S-oxidoreductase, EC 1.8.4.12
   H2O + trdox + Peptide-L-methionine ⇌ trdrd + Peptide-L-methionine (R)-S-oxide  (cytosol)
   Genes: ILYOP_RS02120

199. hydrogen peroxide reductase (thioredoxin), EC 1.11.1.-
   H2O2 + trdrd → 2 H2O + trdox  (cytosol)
   Genes: ILYOP_RS12615 and ILYOP_RS08510 and ILYOP_RS08505 and ILYOP_RS12370